A KEGG organism pathway
Organism: Mycolicibacter heraklionensis (Prokaryotes > Bacteria > Actinomycetota > Mycolicibacter) (part 3 of 3)
The steps and any description are KEGG's general ones. This genome's genes are matched to them by orthology.

## Further reactions
* sn-Glycerol 3-phosphate <=> Glycerone phosphate. sn-Glycerol 3-phosphate + NADP+ <=> Glycerone phosphate + NADPH + H+ (R00844, EC 1.1.1.94). Catalysed by glycerol-3-phosphate dehydrogenase (NAD(P)+): K3U94_03255, K3U94_15360.
* sn-Glycerol 3-phosphate <=> Glycerone phosphate. sn-Glycerol 3-phosphate + FAD <=> Glycerone phosphate + FADH2 (R00848, EC 1.1.5.3). Catalysed by glycerol-3-phosphate dehydrogenase: K3U94_09035, glpD (K3U94_17620).
* sn-Glycerol 3-phosphate <=> 1-Acyl-sn-glycerol 3-phosphate. sn-Glycerol 3-phosphate + Acyl-CoA <=> 1-Acyl-sn-glycerol 3-phosphate + CoA (R00851, EC 2.3.1.15). Catalysed by glycerol-3-phosphate O-acyltransferase: K3U94_07795.
* D-Ribulose 5-phosphate <=> D-Xylulose 5-phosphate (R01529, EC 5.1.3.1). Catalysed by ribulose-phosphate 3-epimerase: rpe (K3U94_00550), rpe (K3U94_12850).
* 2-Polyprenyl-6-methoxy-1,4-benzoquinone <=> 2-Polyprenyl-3-methyl-6-methoxy-1,4-benzoquinone. 2-Polyprenyl-6-methoxy-1,4-benzoquinone + S-Adenosyl-L-methionine <=> 2-Polyprenyl-3-methyl-6-methoxy-1,4-benzoquinone + S-Adenosyl-L-homocysteine (R08774). Catalysed by demethylmenaquinone methyltransferase / 2-methoxy-6-polyprenyl-1,4-benzoquinol methylase: K3U94_03220.
* D-Fructose 6-phosphate <=> D-Fructose 1,6-bisphosphate. ATP + D-Fructose 6-phosphate <=> ADP + D-Fructose 1,6-bisphosphate (R00756, EC 2.7.1.11). Catalysed by 6-phosphofructokinase 2: K3U94_12890; ATP-dependent phosphofructokinase / diphosphate-dependent phosphofructokinase: K3U94_03630, K3U94_15635.
* D-Fructose 1,6-bisphosphate <=> Glycerone phosphate + D-Glyceraldehyde 3-phosphate (R01068, EC 4.1.2.13). Catalysed by fructose-bisphosphate aldolase, class II: fbaA (K3U94_02080).
* D-Glyceraldehyde 3-phosphate <=> Glycerone phosphate (R01015, EC 5.3.1.1). Catalysed by triosephosphate isomerase (TIM): tpiA (K3U94_12775).
* D-Glyceraldehyde 3-phosphate <=> 3-Phospho-D-glyceroyl phosphate. D-Glyceraldehyde 3-phosphate + Orthophosphate + NAD+ <=> 3-Phospho-D-glyceroyl phosphate + NADH + H+ (R01061, EC 1.2.1.12). Catalysed by glyceraldehyde 3-phosphate dehydrogenase (phosphorylating): gap (K3U94_12785).
* D-Glyceraldehyde 3-phosphate + D-Fructose 6-phosphate <=> D-Erythrose 4-phosphate + D-Xylulose 5-phosphate. D-Fructose 6-phosphate + D-Glyceraldehyde 3-phosphate <=> D-Erythrose 4-phosphate + D-Xylulose 5-phosphate (R01067, EC 2.2.1.1). Catalysed by transketolase: tkt (K3U94_12720).
* D-Glyceraldehyde 3-phosphate + Sedoheptulose 7-phosphate <=> D-Xylulose 5-phosphate + D-Ribose 5-phosphate. Sedoheptulose 7-phosphate + D-Glyceraldehyde 3-phosphate <=> D-Ribose 5-phosphate + D-Xylulose 5-phosphate (R01641, EC 2.2.1.1). Catalysed by transketolase: tkt.
* D-Ribose 5-phosphate <=> 5-Phospho-alpha-D-ribose 1-diphosphate. ATP + D-Ribose 5-phosphate <=> AMP + 5-Phospho-alpha-D-ribose 1-diphosphate (R01049, EC 2.7.6.1). Catalysed by ribose-phosphate pyrophosphokinase: K3U94_05360.
* D-Ribose 5-phosphate <=> D-Ribulose 5-phosphate (R01056, EC 5.3.1.6). Catalysed by ribose 5-phosphate isomerase B: K3U94_07920.
* D-Glyceraldehyde 3-phosphate + Sedoheptulose 7-phosphate <=> D-Erythrose 4-phosphate + D-Fructose 6-phosphate. Sedoheptulose 7-phosphate + D-Glyceraldehyde 3-phosphate <=> D-Erythrose 4-phosphate + D-Fructose 6-phosphate (R08575, EC 2.2.1.2). Catalysed by transaldolase: tal (K3U94_12725).
* D-Fructose 6-phosphate <=> D-Fructose 1,6-bisphosphate. D-Fructose 1,6-bisphosphate + H2O <=> D-Fructose 6-phosphate + Orthophosphate (R00762, EC 3.1.3.11). Catalysed by fructose-1,6-bisphosphatase II: glpX (K3U94_05870).
* D-Fructose 6-phosphate <=> D-Fructose 1,6-bisphosphate. Diphosphate + D-Fructose 6-phosphate <=> Orthophosphate + D-Fructose 1,6-bisphosphate (R00764, EC 2.7.1.90). Catalysed by ATP-dependent phosphofructokinase / diphosphate-dependent phosphofructokinase: K3U94_03630, K3U94_15635.
* 2-Oxoadipate <=> Glutaryl-CoA. 2-Oxoadipate + CoA + NAD+ <=> Glutaryl-CoA + CO2 + NADH + H+ (R01933, EC 1.2.1.-). Catalysed by dihydrolipoyl dehydrogenase: K3U94_00590, lpdA.
* Glutaryl-CoA <=> Crotonoyl-CoA. Glutaryl-CoA + Electron-transferring flavoprotein <=> Crotonoyl-CoA + Reduced electron-transferring flavoprotein + CO2 (R02488, EC 1.3.8.6). Catalysed by glutaryl-CoA dehydrogenase: K3U94_02160.
* 1-Deoxy-11-oxopentalenate <=> Neopentalenolactone D. 1-Deoxy-11-oxopentalenate + NADPH + H+ + Oxygen <=> Neopentalenolactone D + NADP+ + H2O (R10155, EC 1.14.13.171). Catalysed by pentalenolactone D synthase: K3U94_10700.
* Indole <=> L-Tryptophan. L-Serine + Indole <=> L-Tryptophan + H2O (R00674, EC 4.2.1.20). Catalysed by tryptophan synthase alpha chain: trpA; tryptophan synthase beta chain: trpB.
* Urea <=> Urea-1-carboxylate. ATP + Urea + HCO3- <=> ADP + Orthophosphate + Urea-1-carboxylate (R00774, EC 6.3.4.6). Catalysed by urea/guanidine carboxylase: K3U94_15230.
* L-Arginine <=> Agmatine. L-Arginine <=> Agmatine + CO2 (R00566, EC 4.1.1.19). Catalysed by arginine decarboxylase: K3U94_17460.
* Propanoyl-CoA <=> (S)-Methylmalonyl-CoA. ATP + Propanoyl-CoA + HCO3- <=> ADP + Orthophosphate + (S)-Methylmalonyl-CoA (R01859, EC 6.4.1.3). Catalysed by acetyl-CoA/propionyl-CoA/long-chain acyl-CoA carboxylase, biotin carboxylase, biotin carboxyl carrier protein: K3U94_17205; acetyl-CoA/propionyl-CoA carboxylase carboxyl transferase subunit: K3U94_09070; propionyl-CoA/long-chain acyl-CoA carboxylase carboxyl transferase subunit: K3U94_17180; acyl-CoA carboxylase epsilon subunit: K3U94_17185.
* Prephenate <=> 3-(4-Hydroxyphenyl)pyruvate. Prephenate + NAD+ <=> 3-(4-Hydroxyphenyl)pyruvate + CO2 + NADH + H+ (R01728, EC 1.3.1.12). Catalysed by prephenate dehydrogenase: K3U94_22085.
* Isocitrate <=> Oxalosuccinate. Isocitrate + NADP+ <=> Oxalosuccinate + NADPH + H+ (R01899, EC 1.1.1.42). Catalysed by isocitrate dehydrogenase: K3U94_17940.
* Oxalosuccinate <=> 2-Oxoglutarate. Oxalosuccinate <=> 2-Oxoglutarate + CO2 (R00268, EC 1.1.1.42). Catalysed by isocitrate dehydrogenase: K3U94_17940.
* (S)-Malate <=> Oxaloacetate. (S)-Malate + Quinone <=> Oxaloacetate + Hydroquinone (R00361, EC 1.1.5.4). Catalysed by malate dehydrogenase (quinone): mqo (K3U94_14675).
* (S)-Malate <=> Fumarate. (S)-Malate <=> Fumarate + H2O (R01082, EC 4.2.1.2). Catalysed by fumarate hydratase, class II: K3U94_05865.
* alpha-D-Glucose 6-phosphate <=> beta-D-Glucose 6-phosphate (R02739, EC 5.3.1.9). Catalysed by glucose-6-phosphate isomerase: pgi (K3U94_04875).
* beta-D-Glucose 6-phosphate <=> D-Glucono-1,5-lactone 6-phosphate. beta-D-Glucose 6-phosphate + NADP+ <=> D-Glucono-1,5-lactone 6-phosphate + NADPH + H+ (R02736, EC 1.1.1.363, 1.1.1.49). Catalysed by glucose-6-phosphate 1-dehydrogenase: zwf (K3U94_12730).
* D-Glucono-1,5-lactone 6-phosphate <=> 6-Phospho-D-gluconate. D-Glucono-1,5-lactone 6-phosphate + H2O <=> 6-Phospho-D-gluconate (R02035, EC 3.1.1.31). Catalysed by 6-phosphogluconolactonase: pgl (K3U94_12740).
* 6-Phospho-D-gluconate <=> D-Ribulose 5-phosphate. 6-Phospho-D-gluconate + NADP+ <=> D-Ribulose 5-phosphate + CO2 + NADPH + H+ (R01528, EC 1.1.1.44). Catalysed by 6-phosphogluconate dehydrogenase: gndA (K3U94_11090), gnd (K3U94_11280).
* 6-Phospho-D-gluconate <=> D-Ribulose 5-phosphate. 6-Phospho-D-gluconate + NAD+ <=> D-Ribulose 5-phosphate + CO2 + NADH + H+ (R10221, EC 1.1.1.343). Catalysed by 6-phosphogluconate dehydrogenase: gndA, gnd.
* beta-D-Glucose 6-phosphate <=> D-Glucono-1,5-lactone 6-phosphate. beta-D-Glucose 6-phosphate + NAD+ <=> D-Glucono-1,5-lactone 6-phosphate + NADH + H+ (R10907, EC 1.1.1.363). Catalysed by glucose-6-phosphate 1-dehydrogenase: zwf.
* alpha-D-Glucose 6-phosphate <=> beta-D-Fructose 6-phosphate (R02740, EC 5.3.1.9). Catalysed by glucose-6-phosphate isomerase: pgi.
* alpha-D-Glucose 6-phosphate <=> D-Fructose 6-phosphate (R13199, EC 5.3.1.9). Catalysed by glucose-6-phosphate isomerase: pgi.
* D-Glucose 6-phosphate <=> D-Glucose. ATP + D-Glucose <=> ADP + D-Glucose 6-phosphate (R00299, EC 2.7.1.2). Catalysed by glucokinase: K3U94_03770.
* D-Glucose 6-phosphate <=> D-Fructose 6-phosphate (R00771, EC 5.3.1.9). Catalysed by glucose-6-phosphate isomerase: pgi.
* D-Glucose 6-phosphate <=> 1D-myo-Inositol 3-phosphate (R07324, EC 5.5.1.4). Catalysed by myo-inositol-1-phosphate synthase: K3U94_23245.
* 1D-myo-Inositol 3-phosphate <=> myo-Inositol. 1D-myo-Inositol 3-phosphate + H2O <=> myo-Inositol + Orthophosphate (R01187, EC 3.1.3.25). Catalysed by myo-inositol-1(or 4)-monophosphatase: K3U94_01315, K3U94_12105.
* Starch <=> D-Glucose 1-phosphate. Starch + Orthophosphate <=> Amylose + D-Glucose 1-phosphate (R02111, EC 2.4.1.1). Catalysed by glycogen phosphorylase: glgP (K3U94_07430); 4-alpha-glucanotransferase: malQ (K3U94_21065).
* Starch <=> Maltose + Dextrin. Starch <=> Dextrin + Maltose (R02112, EC 3.2.1.1). Catalysed by maltose alpha-D-glucosyltransferase / alpha-amylase: treS (K3U94_21070).
* Maltodextrin <=> Maltose. Maltodextrin + H2O <=> Maltose (R11262, EC 3.2.1.1). Catalysed by maltose alpha-D-glucosyltransferase / alpha-amylase: treS.
* alpha,alpha-Trehalose <=> D-Glucose. alpha,alpha-Trehalose + H2O <=> 2 D-Glucose (R00010, EC 3.2.1.28). Catalysed by alpha,alpha-trehalase: K3U94_08260.
* L-Homoserine <=> O-Succinyl-L-homoserine. Succinyl-CoA + L-Homoserine <=> CoA + O-Succinyl-L-homoserine (R01777, EC 2.3.1.46). Catalysed by homoserine O-acetyltransferase/O-succinyltransferase: K3U94_17950.
* O-Succinyl-L-homoserine <=> Succinate + L-Cystathionine. O-Succinyl-L-homoserine + L-Cysteine <=> L-Cystathionine + Succinate (R03260, EC 2.5.1.48). Catalysed by cystathionine gamma-synthase: K3U94_05745.
* Succinate <=> Succinyl-CoA. ATP + Succinate + CoA <=> ADP + Orthophosphate + Succinyl-CoA (R00405, EC 6.2.1.5). Catalysed by succinyl-CoA synthetase alpha subunit: sucD (K3U94_04905); succinyl-CoA synthetase beta subunit: sucC (K3U94_04900).
* Succinate <=> Fumarate. Quinone + Succinate <=> Hydroquinone + Fumarate (R02164, EC 1.3.5.1). Catalysed by succinate dehydrogenase flavoprotein subunit: K3U94_01330, sdhA (K3U94_17720); succinate dehydrogenase iron-sulfur subunit: K3U94_01325, K3U94_17725; succinate dehydrogenase cytochrome b subunit: sdhC (K3U94_17710); succinate dehydrogenase membrane anchor subunit: K3U94_17715.
* L-Threonine <=> 2-Oxobutanoate. L-Threonine <=> 2-Oxobutanoate + Ammonia (R00996, EC 4.3.1.19). Catalysed by threonine dehydratase: ilvA, K3U94_18900.
* beta-Citronellol <=> (R)-(+)-Citronellal. beta-Citronellol + NAD+ <=> (R)-(+)-Citronellal + NADH + H+ (R10125, EC 1.1.1.-). Catalysed by citronellol/citronellal dehydrogenase: K3U94_11775, K3U94_16775.
* Fe-coproporphyrin III <=> Coproporphyrin III. Fe-coproporphyrin III + 2 H+ <=> Coproporphyrin III + Fe2+ (R11329, EC 4.99.1.9). Catalysed by protoporphyrin/coproporphyrin ferrochelatase: K3U94_12545.
* Aminofructose 6-phosphate <=> Iminoerythrose 4-phosphate. Aminofructose 6-phosphate + D-Ribose 5-phosphate <=> Iminoerythrose 4-phosphate + Sedoheptulose 7-phosphate (R06590, EC 2.2.1.1). Catalysed by transketolase: tkt.
* AMP <=> ADP. ATP + AMP <=> 2 ADP (R00127, EC 2.7.4.3). Catalysed by adenylate kinase: K3U94_18805.
* IMP <=> 1-(5'-Phosphoribosyl)-5-formamido-4-imidazolecarboxamide. IMP + H2O <=> 1-(5'-Phosphoribosyl)-5-formamido-4-imidazolecarboxamide (R01127, EC 3.5.4.10). Catalysed by phosphoribosylaminoimidazolecarboxamide formyltransferase / IMP cyclohydrolase: purH (K3U94_04940).
* IMP <=> Xanthosine 5'-phosphate. IMP + NAD+ + H2O <=> Xanthosine 5'-phosphate + NADH + H+ (R01130, EC 1.1.1.205). Catalysed by IMP dehydrogenase: K3U94_18155, guaB (K3U94_18160).
* Xanthosine 5'-phosphate <=> Xanthine. Xanthosine 5'-phosphate + Diphosphate <=> Xanthine + 5-Phospho-alpha-D-ribose 1-diphosphate (R02142, EC 2.4.2.8). Catalysed by hypoxanthine phosphoribosyltransferase: hpt (K3U94_21345).
* Xanthosine <=> Xanthine. Xanthosine + H2O <=> Xanthine + D-Ribose (R02143, EC 3.2.2.1). Catalysed by purine nucleosidase: K3U94_18095.
* Xanthosine <=> Xanthine. Xanthosine + Orthophosphate <=> Xanthine + alpha-D-Ribose 1-phosphate (R02297, EC 2.4.2.1). Catalysed by purine-nucleoside phosphorylase: K3U94_17645.
* L-Asparagine <=> L-Aspartate. L-Asparagine + H2O <=> L-Aspartate + Ammonia (R00485, EC 3.5.1.1). Catalysed by L-asparaginase: K3U94_12305.
* Sulfate <=> Adenylyl sulfate. ATP + Sulfate <=> Diphosphate + Adenylyl sulfate (R00529, EC 2.7.7.4). Catalysed by bifunctional enzyme CysN/CysC: cysC (K3U94_07150); sulfate adenylyltransferase subunit 2: cysD (K3U94_07145).
* L-Asparagine <=> L-Aspartate. ATP + L-Aspartate + L-Glutamine + H2O <=> AMP + Diphosphate + L-Asparagine + L-Glutamate (R00578, EC 6.3.5.4). Catalysed by asparagine synthase (glutamine-hydrolysing): asnB (K3U94_09435).
* Ethanol <=> Acetaldehyde. Ethanol + NADP+ <=> Acetaldehyde + NADPH + H+ (R00746, EC 1.1.1.2). Catalysed by alcohol dehydrogenase (NADP+): K3U94_15880.
* Ethanol <=> Acetaldehyde. Ethanol + NAD+ <=> Acetaldehyde + NADH + H+ (R00754, EC 1.1.1.1). Catalysed by alcohol dehydrogenase: K3U94_00735, K3U94_09720, K3U94_13560; S-(hydroxymethyl)glutathione dehydrogenase / alcohol dehydrogenase: K3U94_00905, K3U94_20390; alcohol dehydrogenase, propanol-preferring: K3U94_00405, K3U94_11145.
* 5-Phosphoribosylamine <=> 5-Phospho-alpha-D-ribose 1-diphosphate. 5-Phosphoribosylamine + Diphosphate + L-Glutamate <=> L-Glutamine + 5-Phospho-alpha-D-ribose 1-diphosphate + H2O (R01072, EC 2.4.2.14). Catalysed by amidophosphoribosyltransferase: purF (K3U94_20155).
* L-Leucine <=> 4-Methyl-2-oxopentanoate. L-Leucine + 2-Oxoglutarate <=> 4-Methyl-2-oxopentanoate + L-Glutamate (R01090, EC 2.6.1.42). Catalysed by branched-chain amino acid aminotransferase: K3U94_09395.
* Butanoyl-CoA <=> Crotonoyl-CoA. Butanoyl-CoA + FAD <=> FADH2 + Crotonoyl-CoA (R01175, EC 1.3.3.6, 1.3.8.7). Catalysed by acyl-CoA oxidase: K3U94_08680; acyl-CoA dehydrogenase: K3U94_01420, K3U94_03915, K3U94_04075, K3U94_04100, K3U94_04690, K3U94_05095, K3U94_06140, K3U94_09925, K3U94_14215, K3U94_16215, K3U94_16245.
* alpha-D-Glucose <=> beta-D-Glucose (R01602, EC 5.1.3.3). Catalysed by aldose 1-epimerase: K3U94_02000.
* beta-D-Glucose <=> beta-D-Glucose 6-phosphate. ATP + beta-D-Glucose <=> ADP + beta-D-Glucose 6-phosphate (R01600, EC 2.7.1.2). Catalysed by glucokinase: K3U94_03770.
* beta-D-Glucose <=> beta-D-Glucose 6-phosphate. Polyphosphate + beta-D-Glucose <=> Polyphosphate + beta-D-Glucose 6-phosphate (R02187, EC 2.7.1.63). Catalysed by polyphosphate glucokinase: K3U94_13835.
* Apo-[acyl-carrier protein] <=> Acyl-carrier protein. CoA + Apo-[acyl-carrier protein] <=> Adenosine 3',5'-bisphosphate + Acyl-carrier protein (R01625, EC 2.7.8.7). Catalysed by holo-[acyl-carrier protein] synthase: K3U94_07545.
* alpha-D-Glucose <=> alpha-D-Glucose 6-phosphate. ATP + alpha-D-Glucose <=> ADP + alpha-D-Glucose 6-phosphate (R01786, EC 2.7.1.2). Catalysed by glucokinase: K3U94_03770.
* (S)-3-Hydroxybutanoyl-CoA <=> Acetoacetyl-CoA. (S)-3-Hydroxybutanoyl-CoA + NAD+ <=> Acetoacetyl-CoA + NADH + H+ (R01975, EC 1.1.1.35). Catalysed by 3-hydroxyacyl-CoA dehydrogenase / enoyl-CoA hydratase / 3-hydroxybutyryl-CoA epimerase: K3U94_04235.
* alpha-D-Glucose <=> alpha-D-Glucose 6-phosphate. Polyphosphate + alpha-D-Glucose <=> Polyphosphate + alpha-D-Glucose 6-phosphate (R02189, EC 2.7.1.63). Catalysed by polyphosphate glucokinase: K3U94_13835.
* N-Acetylornithine <=> N-Acetyl-L-glutamate 5-semialdehyde. N-Acetylornithine + 2-Oxoglutarate <=> N-Acetyl-L-glutamate 5-semialdehyde + L-Glutamate (R02283, EC 2.6.1.11). Catalysed by acetylornithine/N-succinyldiaminopimelate aminotransferase: K3U94_10365.
* Long-chain alcohol <=> Wax ester. Long-chain acyl-CoA + Long-chain alcohol <=> CoA + Wax ester (R13459, EC 2.3.1.75). Catalysed by wax synthase / diacylglycerol O-acyltransferase: K3U94_01105, K3U94_02770, K3U94_03535, K3U94_07785, K3U94_14085, K3U94_16875, K3U94_16940, K3U94_20450, K3U94_20625, K3U94_22045.
* (S)-3-Hydroxybutanoyl-CoA <=> Crotonoyl-CoA. (S)-3-Hydroxybutanoyl-CoA <=> Crotonoyl-CoA + H2O (R03026, EC 4.2.1.150, 4.2.1.17). Catalysed by enoyl-CoA hydratase: K3U94_05700, K3U94_07765, K3U94_12610, K3U94_15845; short-chain-enoyl-CoA hydratase: K3U94_03385; 3-hydroxyacyl-CoA dehydrogenase / enoyl-CoA hydratase / 3-hydroxybutyryl-CoA epimerase: K3U94_04235.
* (S)-2-Methylbutanoyl-CoA <=> 2-Methylbut-2-enoyl-CoA. (S)-2-Methylbutanoyl-CoA + Acceptor <=> 2-Methylbut-2-enoyl-CoA + Reduced acceptor (R03172, EC 1.3.8.5, 1.3.8.7). Catalysed by acyl-CoA dehydrogenase: K3U94_01420, K3U94_03915, K3U94_04075, K3U94_04100, K3U94_04690, K3U94_05095, K3U94_06140, K3U94_09925, K3U94_14215, K3U94_16215, K3U94_16245; short-chain 2-methylacyl-CoA dehydrogenase: K3U94_07695.
* Links (S)-2-Methylbutanoyl-CoA and CoA. (S)-2-Methylbutanoyl-CoA + Enzyme N6-(dihydrolipoyl)lysine <=> CoA + [Dihydrolipoyllysine-residue (2-methylpropanoyl)transferase] S-(2-methylbutanoyl)dihydrolipoyllysine (R03174, EC 2.3.1.168). Catalysed by 2-oxoisovalerate dehydrogenase E2 component (dihydrolipoyl transacylase): K3U94_07760.
* (S,S)-Butane-2,3-diol <=> (S)-Acetoin. (S,S)-Butane-2,3-diol + NAD+ <=> (S)-Acetoin + NADH + H+ (R03707, EC 1.1.1.76). Catalysed by meso-butanediol dehydrogenase / (S,S)-butanediol dehydrogenase / diacetyl reductase: K3U94_04705.
* 5-Phosphoribosylamine <=> 5'-Phosphoribosylglycinamide. ATP + 5-Phosphoribosylamine + Glycine <=> ADP + Orthophosphate + 5'-Phosphoribosylglycinamide (R04144, EC 6.3.4.13). Catalysed by phosphoribosylamine---glycine ligase: purD (K3U94_20295).
* 5'-Phosphoribosylglycinamide <=> 5'-Phosphoribosyl-N-formylglycinamide. 10-Formyltetrahydrofolate + 5'-Phosphoribosylglycinamide <=> Tetrahydrofolate + 5'-Phosphoribosyl-N-formylglycinamide (R04325, EC 2.1.2.2). Catalysed by phosphoribosylglycinamide formyltransferase 1: purN (K3U94_04935).
* 5'-Phosphoribosyl-N-formylglycinamide <=> 2-(Formamido)-N1-(5'-phosphoribosyl)acetamidine. ATP + 5'-Phosphoribosyl-N-formylglycinamide + L-Glutamine + H2O <=> ADP + Orthophosphate + 2-(Formamido)-N1-(5'-phosphoribosyl)acetamidine + L-Glutamate (R04463, EC 6.3.5.3). Catalysed by phosphoribosylformylglycinamidine synthase subunit PurS: purS (K3U94_20200); phosphoribosylformylglycinamidine synthase subunit PurQ / glutaminase: purQ; phosphoribosylformylglycinamidine synthase subunit PurL: purL (K3U94_20175).
* 2-(Formamido)-N1-(5'-phosphoribosyl)acetamidine <=> Aminoimidazole ribotide. ATP + 2-(Formamido)-N1-(5'-phosphoribosyl)acetamidine <=> ADP + Orthophosphate + Aminoimidazole ribotide (R04208, EC 6.3.3.1). Catalysed by phosphoribosylformylglycinamidine cyclo-ligase: purM (K3U94_20085).
* Aminoimidazole ribotide <=> 5-Carboxyamino-1-(5-phospho-D-ribosyl)imidazole. ATP + Aminoimidazole ribotide + HCO3- <=> ADP + Orthophosphate + 5-Carboxyamino-1-(5-phospho-D-ribosyl)imidazole (R07404, EC 6.3.4.18). Catalysed by 5-(carboxyamino)imidazole ribonucleotide synthase: K3U94_17150.
* 5-Carboxyamino-1-(5-phospho-D-ribosyl)imidazole <=> 1-(5-Phospho-D-ribosyl)-5-amino-4-imidazolecarboxylate (R07405, EC 5.4.99.18). Catalysed by 5-(carboxyamino)imidazole ribonucleotide mutase: purE (K3U94_17145).
* 1-(5-Phospho-D-ribosyl)-5-amino-4-imidazolecarboxylate <=> 1-(5'-Phosphoribosyl)-5-amino-4-(N-succinocarboxamide)-imidazole. ATP + 1-(5-Phospho-D-ribosyl)-5-amino-4-imidazolecarboxylate + L-Aspartate <=> ADP + Orthophosphate + 1-(5'-Phosphoribosyl)-5-amino-4-(N-succinocarboxamide)-imidazole (R04591, EC 6.3.2.6). Catalysed by phosphoribosylaminoimidazole-succinocarboxamide synthase: K3U94_20235.
* 1-(5'-Phosphoribosyl)-5-amino-4-(N-succinocarboxamide)-imidazole <=> 1-(5'-Phosphoribosyl)-5-amino-4-imidazolecarboxamide. 1-(5'-Phosphoribosyl)-5-amino-4-(N-succinocarboxamide)-imidazole <=> Fumarate + 1-(5'-Phosphoribosyl)-5-amino-4-imidazolecarboxamide (R04559, EC 4.3.2.2). Catalysed by adenylosuccinate lyase: purB (K3U94_20250).
* 1-(5'-Phosphoribosyl)-5-amino-4-imidazolecarboxamide <=> 1-(5'-Phosphoribosyl)-5-formamido-4-imidazolecarboxamide. 10-Formyltetrahydrofolate + 1-(5'-Phosphoribosyl)-5-amino-4-imidazolecarboxamide <=> Tetrahydrofolate + 1-(5'-Phosphoribosyl)-5-formamido-4-imidazolecarboxamide (R04560, EC 2.1.2.3). Catalysed by phosphoribosylaminoimidazolecarboxamide formyltransferase / IMP cyclohydrolase: purH.
* 5'-Phosphoribosylglycinamide <=> 5'-Phosphoribosyl-N-formylglycinamide. Formate + ATP + 5'-Phosphoribosylglycinamide <=> ADP + Orthophosphate + 5'-Phosphoribosyl-N-formylglycinamide (R06974, EC 6.3.1.21). Catalysed by phosphoribosylglycinamide formyltransferase 2: purT (K3U94_02130).
* (2S,3S)-3-Hydroxy-2-methylbutanoyl-CoA <=> 2-Methylacetoacetyl-CoA. (2S,3S)-3-Hydroxy-2-methylbutanoyl-CoA + NAD+ <=> 2-Methylacetoacetyl-CoA + NADH + H+ (R04203, EC 1.1.1.35). Catalysed by 3-hydroxyacyl-CoA dehydrogenase / enoyl-CoA hydratase / 3-hydroxybutyryl-CoA epimerase: K3U94_04235.
* (2S,3S)-3-Hydroxy-2-methylbutanoyl-CoA <=> 2-Methylbut-2-enoyl-CoA. (2S,3S)-3-Hydroxy-2-methylbutanoyl-CoA <=> 2-Methylbut-2-enoyl-CoA + H2O (R04204, EC 4.2.1.17). Catalysed by enoyl-CoA hydratase: K3U94_05700, K3U94_07765, K3U94_12610, K3U94_15845; 3-hydroxyacyl-CoA dehydrogenase / enoyl-CoA hydratase / 3-hydroxybutyryl-CoA epimerase: K3U94_04235.
* 2-Octaprenyl-6-methoxy-1,4-benzoquinone <=> 2-Octaprenyl-3-methyl-6-methoxy-1,4-benzoquinone. 2-Octaprenyl-6-methoxy-1,4-benzoquinone + S-Adenosyl-L-methionine <=> 2-Octaprenyl-3-methyl-6-methoxy-1,4-benzoquinone + S-Adenosyl-L-homocysteine (R04990). Catalysed by demethylmenaquinone methyltransferase / 2-methoxy-6-polyprenyl-1,4-benzoquinol methylase: K3U94_03220.
* 1,7-Dimethylxanthine <=> 5-Acetylamino-6-formylamino-3-methyluracil (R07940, EC 2.3.1.5). Catalysed by arylamine N-acetyltransferase: K3U94_01120.
* meso-2,3-Butanediol <=> (R)-Acetoin. meso-2,3-Butanediol + NAD+ <=> (R)-Acetoin + NADH + H+ (R10505, EC 1.1.1.-). Catalysed by meso-butanediol dehydrogenase / (S,S)-butanediol dehydrogenase / diacetyl reductase: K3U94_04705.
* Very-long-chain acyl-CoA <=> Very-long-chain alpha-carboxyacyl-CoA. ATP + Very-long-chain acyl-CoA + HCO3- <=> ADP + Orthophosphate + Very-long-chain alpha-carboxyacyl-CoA (R13256, EC 6.4.1.-). Catalysed by acetyl-CoA/propionyl-CoA/long-chain acyl-CoA carboxylase, biotin carboxylase, biotin carboxyl carrier protein: K3U94_17205; long-chain acyl-CoA carboxylase carboxyl transferase subunit: K3U94_22470; propionyl-CoA/long-chain acyl-CoA carboxylase carboxyl transferase subunit: K3U94_17180; acyl-CoA carboxylase epsilon subunit: K3U94_17185.
* Bilirubin <=> Biliverdin. Bilirubin + Oxidised coenzyme F420-(gamma-Glu)n <=> Biliverdin + Reduced coenzyme F420-(gamma-Glu)n (R12481, EC 1.3.98.-). Catalysed by F420H(2)-dependent biliverdin reductase: K3U94_11920.
* Links Long-chain (3R)-3-hydroxyacyl-[acyl-carrier protein] and Long-chain trans-2-enoyl-[acyl-carrier protein]. Long-chain (3R)-3-hydroxyacyl-[acyl-carrier protein] <=> Long-chain trans-2-enoyl-[acyl-carrier protein] + H2O (R13260, EC 4.2.1.-). Catalysed by meromycolic acid (3R)-3-hydroxyacyl-[acyl-carrier protein] dehydratase HadA: K3U94_03700; meromycolic acid (3R)-3-hydroxyacyl-[acyl-carrier protein] dehydratase HadB: hadB.
* Links Very-long-chain (3R)-3-hydroxyacyl-[acyl-carrier protein] and Very-long-chain 3-oxoacyl-[acyl-carrier protein]. Very-long-chain (3R)-3-hydroxyacyl-[acyl-carrier protein] + NADP+ <=> Very-long-chain 3-oxoacyl-[acyl-carrier protein] + NADPH + H+ (R13263, EC 1.1.1.-). Catalysed by meromycolic acid 3-oxoacyl-[acyl-carrier protein] reductase: K3U94_12555.
* Links Very-long-chain (3R)-3-hydroxyacyl-[acyl-carrier protein] and Very-long-chain trans-2-enoyl-[acyl-carrier protein]. Very-long-chain (3R)-3-hydroxyacyl-[acyl-carrier protein] <=> Very-long-chain trans-2-enoyl-[acyl-carrier protein] + H2O (R13264, EC 4.2.1.-). Catalysed by meromycolic acid (3R)-3-hydroxyacyl-[acyl-carrier protein] dehydratase HadA: K3U94_03700; meromycolic acid (3R)-3-hydroxyacyl-[acyl-carrier protein] dehydratase HadB: hadB.
* Links Very-long-chain acyl-[acyl-carrier protein] and Very-long-chain trans-2-enoyl-[acyl-carrier protein]. Very-long-chain acyl-[acyl-carrier protein] + NAD+ <=> Very-long-chain trans-2-enoyl-[acyl-carrier protein] + NADH + H+ (R13265, EC 1.3.1.118). Catalysed by meromycolic acid enoyl-[acyl-carrier protein] reductase: fabI.
* Meromycolic acid <=> Meromycoloyl-[acp Pks13]. ATP + Meromycolic acid + Acyl-carrier protein <=> AMP + Diphosphate + Meromycoloyl-[acp Pks13] (R13274, EC 6.2.1.-). Catalysed by fatty acyl-AMP ligase FadD32: fadD32 (K3U94_22480).
* Trehalose mycolic-beta-ketoester <=> Trehalose monomycolate. Trehalose monomycolate + NADP+ <=> Trehalose mycolic-beta-ketoester + NADPH + H+ (R13276). Catalysed by mycolic acid reductase: K3U94_07640.
* Trehalose monomycolate <=> Trehalose dimycolate + alpha,alpha-Trehalose. 2 Trehalose monomycolate <=> alpha,alpha-Trehalose + Trehalose dimycolate (R13277, EC 2.3.1.122). Catalysed by diacylglycerol O-acyltransferase / trehalose O-mycolyltransferase / mycolyltransferase Ag85: K3U94_11260, K3U94_17445, K3U94_22495, K3U94_22805.
* Trehalose dimycolate <=> Mycolic acid. Trehalose dimycolate + H2O <=> Mycolic acid + Trehalose monomycolate (R13279). Catalysed by trehalose dimycolate hydrolase: K3U94_18485.
* UDP-glucose <=> D-Glucose 1-phosphate. UTP + D-Glucose 1-phosphate <=> Diphosphate + UDP-glucose (R00289, EC 2.7.7.9). Catalysed by UTP--glucose-1-phosphate uridylyltransferase: K3U94_05150.
* UDP-glucose <=> Amylose. UDP-glucose + Amylose <=> UDP + Amylose (R00292, EC 2.4.1.11). Catalysed by glycogen synthase: K3U94_15740.
* Sucrose <=> D-Fructose. Sucrose + H2O <=> D-Fructose + D-Glucose (R00801, EC 3.2.1.20). Catalysed by alpha-glucosidase: K3U94_07875.
* UDP-glucose <=> alpha,alpha'-Trehalose 6-phosphate. UDP-glucose + alpha-D-Glucose 6-phosphate <=> UDP + alpha,alpha'-Trehalose 6-phosphate (R02737, EC 2.4.1.15). Catalysed by trehalose 6-phosphate synthase: K3U94_20515.
* alpha,alpha'-Trehalose 6-phosphate <=> alpha,alpha-Trehalose. alpha,alpha'-Trehalose 6-phosphate + H2O <=> alpha,alpha-Trehalose + Orthophosphate (R02778, EC 3.1.3.12). Catalysed by trehalose 6-phosphate phosphatase: otsB (K3U94_18070).
* (S)-3-Methyl-2-oxopentanoic acid + Enzyme N6-(lipoyl)lysine <=> [Dihydrolipoyllysine-residue (2-methylpropanoyl)transferase] S-(2-methylbutanoyl)dihydrolipoyllysine + CO2 (R04225, EC 1.2.4.4). Catalysed by 2-oxoisovalerate dehydrogenase E1 component subunit alpha: pdhA (K3U94_07750); 2-oxoisovalerate dehydrogenase E1 component subunit beta: K3U94_07755.
* Enzyme N6-(dihydrolipoyl)lysine + NAD+ <=> Enzyme N6-(lipoyl)lysine + NADH + H+ (R07618, EC 1.8.1.4). Catalysed by dihydrolipoyl dehydrogenase: K3U94_00590, lpdA.
* Long-chain acyl-[acyl-carrier protein] + NAD+ <=> Long-chain trans-2-enoyl-[acyl-carrier protein] + NADH + H+ (R13261, EC 1.3.1.118). Catalysed by meromycolic acid enoyl-[acyl-carrier protein] reductase: fabI.

## Other genes on the map
* K3U94_02295: ketoacyl-ACP synthase III [K11608; EC 2.3.1.301]
* K3U94_22475: type I polyketide synthase [K12437]

This pathway is Biosynthesis of secondary metabolites - Mycolicibacter heraklionensis.
KEGG pathway mher01110

## Modules complete in this genome
* Valine/isoleucine biosynthesis, pyruvate => valine / 2-oxobutanoate => isoleucine (M00019)
* Cysteine biosynthesis, serine => cysteine (M00021)
* Histidine biosynthesis, PRPP => histidine (M00026)
* Glyoxylate cycle (M00012)
* Pantothenate biosynthesis, valine/L-aspartate => pantothenate (M00119)
* Threonine biosynthesis, aspartate => homoserine => threonine (M00018)
* Leucine biosynthesis, 2-oxoisovalerate => 2-oxoisocaproate (M00432)
* Siroheme biosynthesis, glutamyl-tRNA => siroheme (M00846)
* dTDP-L-Rha biosynthesis, Glc-1P => dTDP-L-Rha (M00793)
